AGORA2 Enterobacter cloacae subsp cloacae ATCC 13047: Zeatin biosynthesis
Organism: Enterobacter cloacae subsp cloacae ATCC 13047
3 reactions and 5 genes.

- ATP + Dimethylallyl diphosphate + H+ <-> Isopentenyladenosine-5-triphosphate + Diphosphate in the cytosol. 2-Isopentenyl-diphosphate:ATP delta2-isopentenyltransferase, encoded by ECL_04556 or YP_003614297.1 or YP_003615034.1.
- O-Acetyl-L-serine + trans-Zeatin <-> Acetate + H+ + Lupinate in the cytosol. O-Acetyl-L-serine acetate-lyase (adding N6-substituted adenine), encoded by YP_003612886.1 or YP_003613468.1.
- ADP + Dimethylallyl diphosphate + H+ <-> Isopnetenyladenosine-5-diphosphate + Diphosphate in the cytosol. 2-Isopentenyl-diphosphate:ADP delta2-isopentenyltransferase, encoded by YP_003614297.1 or YP_003615034.1 or ECL_04556.

Genes: ECL_04556, YP_003614297.1, YP_003615034.1, YP_003612886.1, YP_003613468.1